One subsystem of Lactobacillus plantarum strain A3 (Tjmoutinho/Lactobacillus), a genome-scale metabolic model of Lactiplantibacillus plantarum: 17 reactions and 4 genes.
The model file names no subsystems; reactions are grouped by the subsystem or pathway that their identifiers have in BiGG, VMH, KEGG or MetaCyc, so a group may be only a fragment of its pathway.

- ATP + L-Glutamate + tRNA-Glu -> PPi + AMP + H+ + L-Glutamyl-tRNA-Glu in the cytosol. L-Glutamate:tRNA(Glu) ligase (AMP-forming) (EC 6.1.1.17, 6.1.1.24), encoded by 1590_._339_._peg_._981.
- 2 H+ + Cobalt-precorrin 8 <-> Cobyrinate in the cytosol. precorrin-8X methylmutase (EC 5.4.1.2, 5.4.99.60), encoded by 1590_._339_._peg_._2737.
- 3 H+ + Precorrin 8 <-> Hydrogenobyrinate in the cytosol. Precorrin 8X 11,12-methylmutase (EC 5.4.1.2, 5.4.99.61), encoded by 1590_._339_._peg_._2737.
- Protoporphyrin + Fe2+ <-> Heme + 2 H+ in the cytosol. protoheme ferro-lyase (protoporphyrin-forming) (EC 4.99.1.1), encoded by 1590_._339_._peg_._1881.
- Nicotinate ribonucleotide + Dimethylbenzimidazole -> H+ + Niacin + alpha-Ribazole 5'-phosphate in the cytosol. Nicotinate-nucleotide:dimethylbenzimidazole phospho-D-ribosyltransferase (EC 2.4.2.21), no gene assigned.
- H2O + alpha-Ribazole 5'-phosphate -> Phosphate + alpha-Ribazole in the cytosol. alpha-ribazole 5-phosphate phosphatase (EC 3.1.3.73), no gene assigned.
- alpha-Ribazole + Adenosylcobinamide-GDP -> H+ + GMP + Calomide in the cytosol. Adenosylcobalamin 5'-phosphate synthase (EC 2.7.8.26), no gene assigned.
- 6 H2O + 2 Protoporphyrin -> 3 O2 + 2 ProtoporphyrinogenIX in the cytosol. Protoporphyrinogen-IX:oxygen oxidoreductase (EC 1.3.3.4), no gene assigned.
- 2 H2O + 2 CO2 + ProtoporphyrinogenIX -> O2 + 2 H+ + CoproporphyrinogenIII in the cytosol. Coproporphyrinogen:oxygen oxidoreductase(decarboxylating) (EC 1.3.3.3), no gene assigned.
- 4 CO2 + CoproporphyrinogenIII -> 4 H+ + UroporphyrinogenIII in the cytosol. Uroporphyrinogen-III carboxy-lyase (EC 4.1.1.37), no gene assigned.
- 2 S-Adenosyl-L-methionine + UroporphyrinogenIII -> 2 S-Adenosyl-homocysteine + H+ + Precorrin 2 in the cytosol. S-Adenosyl-L-methionine:uroporphyrin-III C-methyltransferase (EC 2.1.1.107), no gene assigned.
- NAD + Precorrin 2 -> NADH + 2 H+ + Sirohydrochlorin in the cytosol. S-Adenosyl-L-methionine:uroporphyrin-III C-methyltransferase (EC 1.3.1.76), no gene assigned.
- Sirohydrochlorin + Fe2+ -> 2 H+ + Siroheme in the cytosol. S-Adenosyl-L-methionine:uroporphyrin-III C-methyltransferase (EC 4.99.1.4), no gene assigned.
- ATP + H+ + Cobinamide -> Triphosphate + Adenosyl cobinamide in the cytosol. ATP:cobinamide Cobeta-adenosyltransferase (EC 2.5.1.17), no gene assigned.
- ATP + Adenosyl cobinamide <-> ADP + H+ + Adenosyl cobinamide phosphate in the cytosol. Adenosyl cobinamide kinase (EC 2.7.1.156), encoded by 1590_._339_._peg_._1573.
- GTP + Adenosyl cobinamide <-> GDP + H+ + Adenosyl cobinamide phosphate in the cytosol. rxn04413 (EC 2.7.1.156), encoded by 1590_._339_._peg_._1573.
- GTP + Adenosyl cobinamide phosphate -> PPi + H+ + Adenosylcobinamide-GDP in the cytosol. Adenosyl cobinamide phosphate guanyltransferase (EC 2.7.7.62), no gene assigned.

Subsystem: Porphyrin and chlorophyll metabolism